One subsystem of Published model AraGEM, a genome-scale metabolic model of Arabidopsis thaliana: 9 reactions and 14 genes.
The model file names no subsystems; reactions are grouped by the subsystem or pathway that their identifiers have in BiGG, VMH, KEGG or MetaCyc, so a group may be only a fragment of its pathway.

1. carbonic anhydrase 1, chloroplast / carbonate dehydratase 1 (CA1)
   CO2_m + H2O_m → HCO3- + H+_m  (mitochondrion)
   Genes: ACA5 or ACA7 or BCA3 or BCA6 or BCA4 or ACA2 or CA1 or ACA1 or ACA4 or ACA6 or ACA3 or CA2

2. carbonic anhydrase 1, chloroplast / carbonate dehydratase 1 (CA1)
   CO2_c + H2O_c → HCO3- + H+_c  (cytosol)
   Genes: ACA5 or ACA7 or BCA3 or BCA6 or BCA4 or ACA2 or CA1 or ACA1 or ACA4 or ACA6 or ACA3 or CA2

3. cyanate lyase family
   Cyanate + HCO3- + H+_c ⇌ CO2_c + Carbamate  (cytosol)
   Genes: CYN

4. ATP:carbamate phosphotransferase
   ATP_c + Carbamate → ADP_c + Carbamoyl phosphate  (cytosol)

5. ferredoxin--nitrite reductase, putative
   7 H+_c + Nitrite_c + 6 Reduced ferredoxin → 2 H2O_c + NH3_c + 6 Oxidized ferredoxin  (cytosol)
   Genes: NIR1

6. nitrilase 2 (NIT2)
   2 H2O_c + Nitrile → Carboxylate + NH3_c  (cytosol)

7. nitrate reductase 2 (NR2)
   H+_c + NADH + Nitrate_c → H2O_c + NAD+ + Nitrite_c  (cytosol)

8. carbonic anhydrase 1, chloroplast / carbonate dehydratase 1 (CA1)
   CO2_p + H2O_p → HCO3- + H+_p  (plastid)
   Genes: ACA5 or ACA7 or BCA3 or BCA6 or BCA4 or ACA2 or CA1 or ACA1 or ACA4 or ACA6 or ACA3 or CA2

9. ferredoxin--nitrite reductase, putative
   7 H+_p + Nitrite_p + 6 Reduced ferredoxin → 2 H2O_p + NH3_p + 6 Oxidized ferredoxin  (plastid)
   Genes: NIR1

Subsystem: Nitrogen metabolism